A KEGG organism pathway
Organism: Novosphingobium sp. Gsoil 351 (Prokaryotes > Bacteria > Alphaproteobacteria > Novosphingobium)
The steps and any description are KEGG's general ones. This genome's genes are matched to them by orthology.
Only part of this genome's gene assignments is listed here.

Interactions and regulation (reference wiring, genes placed by orthology)
  GKE62_00740 [iscS] activates sseA.
  GKE62_00740 [iscS] activates GKE62_09805 [moeB].

Genes
  mnmA (GKE62_09840): tRNA 2-thiouridine(34) synthase MnmA [K00566; EC 2.8.1.13]
  sseA (GKE62_02415): 3-mercaptopyruvate sulfurtransferase [K01011; EC 2.8.1.1, 2.8.1.2]
  GKE62_07330: molybdenum cofactor biosynthesis protein MoaE [K03635; EC 2.8.1.12]
  moaC (GKE62_04495): cyclic pyranopterin monophosphate synthase MoaC [K03637; EC 4.6.1.17]
  moaB (GKE62_03710): molybdenum cofactor biosynthesis protein B [K03638; EC 2.7.7.75]
  moaA (GKE62_07340): GTP 3',8-cyclase MoaA [K03639; EC 4.1.99.22]
  GKE62_00740: aminotransferase class V-fold PLP-dependent enzyme [K04487; EC 2.8.1.7]
  GKE62_09805: molybdopterin biosynthesis protein MoeB [K21029; EC 2.7.7.80]

The pathway described above: Sulfur relay system - Novosphingobium sp. Gsoil 351
KEGG pathway nog04122
Class: Genetic Information Processing > Folding, sorting and degradation
